A KEGG organism pathway
Organism: Sinorhizobium meliloti 1021 (Prokaryotes > Bacteria > Alphaproteobacteria > Sinorhizobium)
Projected from a reference pathway through KEGG orthologs, so not all of it need apply to this organism.

[Reaction sequence 1 (genes listed for only part of it)]
Step 1: L-Aspartate => 4-Phospho-L-aspartate. ATP + L-Aspartate <=> ADP + 4-Phospho-L-aspartate (R00480, EC 2.7.2.4). Catalysed by aspartate kinase: lysC (SMc02438).
Step 2: 4-Phospho-L-aspartate => L-Aspartate 4-semialdehyde. L-Aspartate 4-semialdehyde + Orthophosphate + NADP+ <=> 4-Phospho-L-aspartate + NADPH + H+ (R02291, EC 1.2.1.11). Catalysed by aspartate-semialdehyde dehydrogenase: asd (SMc04410).
Step 3: L-Aspartate 4-semialdehyde <=> L-Homoserine. L-Homoserine + NAD+ <=> L-Aspartate 4-semialdehyde + NADH + H+ (R01773, EC 1.1.1.3). Catalysed by homoserine dehydrogenase: thrA (SMc00293). Alternatively: L-Homoserine + NADP+ <=> L-Aspartate 4-semialdehyde + NADPH + H+ (R01775, EC 1.1.1.3). Catalysed by homoserine dehydrogenase: thrA.
Step 4: L-Homoserine <=> O-Succinyl-L-homoserine. Succinyl-CoA + L-Homoserine <=> CoA + O-Succinyl-L-homoserine (R01777, EC 2.3.1.46). Catalysed by homoserine O-succinyltransferase/O-acetyltransferase: metA (SMc03797).
Step 5: O-Succinyl-L-homoserine => L-Cystathionine. O-Succinyl-L-homoserine + L-Cysteine <=> L-Cystathionine + Succinate (R03260, EC 2.5.1.48). Catalysed by cystathionine gamma-synthase: metB (SMc02595).
Step 6: From the product of step 3: L-Homoserine => O-Phospho-L-homoserine. Reaction R01771. No gene is listed for this step.
Step 7: O-Phospho-L-homoserine => L-Cystathionine. Reaction R13363. No gene is listed for this step.
Step 8: L-Cystathionine => L-Homocysteine. L-Cystathionine + H2O <=> L-Homocysteine + Ammonia + Pyruvate (R01286, EC 4.4.1.13). Catalysed by cysteine-S-conjugate beta-lyase: metC (SMc02117).
Step 9: L-Homocysteine => L-Methionine. 5-Methyltetrahydrofolate + L-Homocysteine <=> Tetrahydrofolate + L-Methionine (R00946, EC 2.1.1.13). Catalysed by 5-methyltetrahydrofolate--homocysteine methyltransferase: metH (SMc03112), bmt (SMc04325), SMc04342.

[Reaction sequence 2]
Step 1: L-Serine <=> O-Acetyl-L-serine. L-Serine + Acetyl-CoA <=> O-Acetyl-L-serine + CoA (R00586, EC 2.3.1.30). Catalysed by serine O-acetyltransferase: cysE (SMc02113).
Step 2: O-Acetyl-L-serine + Hydrogen sulfide => L-Cysteine. O-Acetyl-L-serine + Hydrogen sulfide <=> L-Cysteine + Acetate (R00897, EC 2.5.1.47). Catalysed by cysteine synthase: cysK1 (SMc00421), cysK2 (SMc01174).

[Reaction sequence 3 (genes listed for only part of it)]
Step 1: L-Methionine => S-Adenosyl-L-methionine. Orthophosphate + Diphosphate + S-Adenosyl-L-methionine <=> ATP + L-Methionine + H2O (R00177, EC 2.5.1.6). Catalysed by S-adenosylmethionine synthetase: metK (SMc01109).
Step 2: S-Adenosyl-L-methionine => S-Adenosyl-L-homocysteine. S-Adenosyl-L-methionine + DNA cytosine <=> S-Adenosyl-L-homocysteine + 5-Methylcytosine in DNA (R04858, EC 2.1.1.37). Catalysed by DNA (cytosine-5)-methyltransferase 1: SMc03763.
Step 3: S-Adenosyl-L-homocysteine => L-Homocysteine. S-Adenosyl-L-homocysteine + H2O <=> Adenosine + L-Homocysteine (R00192, EC 3.13.2.1). Catalysed by adenosylhomocysteinase: ahcY (SMc02755).
Step 4: L-Serine + L-Homocysteine => L-Cystathionine. Reaction R01290. No gene is listed for this step.

[Further reactions]
* 5'-Methylthioadenosine => 5-Methylthio-D-ribose. 5'-Methylthioadenosine + H2O <=> Adenine + 5-Methylthio-D-ribose (R01401, EC 3.2.2.9). Catalysed by adenosylhomocysteine nucleosidase: pfs (SMc00395).
* 5-Methylthio-D-ribose => S-Methyl-5-thio-D-ribose 1-phosphate. ATP + 5-Methylthio-D-ribose <=> ADP + S-Methyl-5-thio-D-ribose 1-phosphate (R04143, EC 2.7.1.100). Catalysed by 5-methylthioribose kinase: SM_b20623.
* 5'-Methylthioadenosine => S-Methyl-5-thio-D-ribose 1-phosphate. 5'-Methylthioadenosine + Orthophosphate <=> Adenine + S-Methyl-5-thio-D-ribose 1-phosphate (R01402, EC 2.4.2.28). Catalysed by purine-nucleoside/S-methyl-5'-thioadenosine phosphorylase / adenosine deaminase: SMc02683.
* S-Methyl-5-thio-D-ribose 1-phosphate <=> S-Methyl-5-thio-D-ribulose 1-phosphate (R04420, EC 5.3.1.23). Catalysed by methylthioribose-1-phosphate isomerase: SM_b20624.
* 4-Methylthio-2-oxobutanoic acid => L-Methionine. 4-Methylthio-2-oxobutanoic acid + L-Glutamate <=> L-Methionine + 2-Oxoglutarate (R07396, EC 2.6.1.57). Catalysed by aromatic-amino-acid transaminase: tatA (SMc00387).
* S-Adenosyl-L-homocysteine => S-Ribosyl-L-homocysteine. S-Adenosyl-L-homocysteine + H2O <=> S-Ribosyl-L-homocysteine + Adenine (R00194, EC 3.2.2.9). Catalysed by adenosylhomocysteine nucleosidase: pfs.
* L-Methionine => Methanethiol. L-Methionine + H2O <=> Methanethiol + Ammonia + 2-Oxobutanoate (R00654, EC 4.4.1.11). Catalysed by methionine-gamma-lyase: mdeA (SMc01666).
* Methanethiol => L-Methionine. O-Acetyl-L-homoserine + Methanethiol <=> L-Methionine + Acetate (R00651, EC 2.5.1.49). Catalysed by O-acetylhomoserine (thiol)-lyase: SMc01809.
* S-Adenosyl-L-methionine => N-Acyl-L-homoserine lactone + 5'-Methylthioadenosine. Acyl-[acyl-carrier protein] + S-Adenosyl-L-methionine <=> Acyl-carrier protein + 5'-Methylthioadenosine + N-Acyl-L-homoserine lactone (R08940, EC 2.3.1.184). Catalysed by acyl homoserine lactone synthase: sinI (SMc00168).
* L-Homoserine => O-Acetyl-L-homoserine. Acetyl-CoA + L-Homoserine <=> CoA + O-Acetyl-L-homoserine (R01776, EC 2.3.1.31). Catalysed by homoserine O-succinyltransferase/O-acetyltransferase: metA.
* O-Acetyl-L-homoserine => L-Homocysteine. O-Acetyl-L-homoserine + Hydrogen sulfide <=> L-Homocysteine + Acetate (R01287, EC 2.5.1.49). Catalysed by O-acetylhomoserine (thiol)-lyase: SMc01809.
* O-Acetyl-L-homoserine => L-Homocysteine. O-Acetyl-L-homoserine + Thiosulfate + Thioredoxin + H+ <=> L-Homocysteine + Sulfite + Thioredoxin disulfide + Acetate (R02026). Catalysed by cystathionine gamma-synthase: metB; O-acetylhomoserine (thiol)-lyase: SMc01809.
* O-Acetyl-L-homoserine => L-Cystathionine. O-Acetyl-L-homoserine + L-Cysteine <=> L-Cystathionine + Acetate (R03217, EC 2.5.1.48). Catalysed by cystathionine gamma-synthase: metB.
* O-Succinyl-L-homoserine => 2-Oxobutanoate. O-Succinyl-L-homoserine + H2O <=> 2-Oxobutanoate + Succinate + Ammonia (R00999, EC 2.5.1.48). Catalysed by cystathionine gamma-synthase: metB.
* 2-Oxobutanoate <=> (S)-2-Aminobutanoate. (S)-2-Aminobutanoate + 2-Oxoglutarate <=> 2-Oxobutanoate + L-Glutamate (R10991, EC 2.6.1.42). Catalysed by branched-chain amino acid aminotransferase: ilvE2 (SMc00042), ilvE1 (SMc02896).
* (S)-2-Aminobutanoate => gamma-L-Glutamyl-L-2-aminobutyrate. ATP + L-Glutamate + (S)-2-Aminobutanoate <=> ADP + Orthophosphate + gamma-L-Glutamyl-L-2-aminobutyrate (R10993, EC 6.3.2.2). Catalysed by glutamate---cysteine ligase: gsh1 (SMc00825).
* O-Succinyl-L-homoserine => L-Homocysteine. O-Succinyl-L-homoserine + Hydrogen sulfide <=> L-Homocysteine + Succinate (R01288, EC 2.5.1.48, 2.5.1.-). Catalysed by cystathionine gamma-synthase: metB; O-succinylhomoserine sulfhydrylase: metZ (SMc02217).
* L-Cysteine <=> Pyruvate. L-Cysteine + H2O <=> Hydrogen sulfide + Pyruvate + Ammonia (R00782, EC 4.4.1.13). Catalysed by cysteine-S-conjugate beta-lyase: metC.
* 3-Sulfino-L-alanine => 3-Sulfinylpyruvate. 3-Sulfino-L-alanine + 2-Oxoglutarate <=> 3-Sulfinylpyruvate + L-Glutamate (R02619, EC 2.6.1.1). Catalysed by aspartate aminotransferase: aatA (SMc01578), aatB (SMc04386).
* Mercaptopyruvate => Pyruvate. Mercaptopyruvate + Thioredoxin <=> Hydrogen sulfide + Pyruvate + Thioredoxin disulfide (R03105, EC 2.8.1.2). Catalysed by thiosulfate/3-mercaptopyruvate sulfurtransferase: thtR (SM_b21549), sseA (SMc01172).
* L-Cysteine <=> Mercaptopyruvate. L-Cysteine + 2-Oxoglutarate <=> Mercaptopyruvate + Glutamate (R00896, EC 2.6.1.1). Catalysed by aspartate aminotransferase: aatA, aatB.
* L-Cysteate <=> 3-Sulfopyruvate. L-Cysteate + 2-Oxoglutarate <=> 3-Sulfopyruvate + L-Glutamate (R02433, EC 2.6.1.1). Catalysed by aspartate aminotransferase: aatA, aatB.
* L-Cystine => Thiocysteine. L-Cystine + H2O <=> Pyruvate + Ammonia + Thiocysteine (R02408, EC 4.4.1.13). Catalysed by cysteine-S-conjugate beta-lyase: metC.
* L-Serine => Dehydroalanine. L-Serine <=> Dehydroalanine + H2O (R00590, EC 4.3.1.17). Catalysed by L-serine dehydratase: sda (SMc01256).
* O-Phospho-L-serine <=> 3-Phosphonooxypyruvate. O-Phospho-L-serine + 2-Oxoglutarate <=> 3-Phosphonooxypyruvate + L-Glutamate (R04173, EC 2.6.1.52). Catalysed by phosphoserine aminotransferase: serC (SMc00640).
* 3-Phosphonooxypyruvate <=> 3-Phospho-D-glycerate. 3-Phospho-D-glycerate + NAD+ <=> 3-Phosphonooxypyruvate + NADH + H+ (R01513, EC 1.1.1.95). Catalysed by D-3-phosphoglycerate dehydrogenase / 2-oxoglutarate reductase: SMa1347, serA (SMc00641), SMc01622, SMc02045.
* O-Phospho-L-serine => L-Cysteine. O-Phospho-L-serine + Hydrogen sulfide <=> L-Cysteine + Orthophosphate (R07274, EC 2.5.1.47). Catalysed by cysteine synthase: cysK1, cysK2.
* (2R)-3-Sulfolactate <=> 3-Sulfopyruvate. (2R)-3-Sulfolactate + NAD+ <=> 3-Sulfopyruvate + NADH + H+ (R07136, EC 1.1.1.37). Catalysed by malate dehydrogenase: mdh (SMc02479).
* (2R)-3-Sulfolactate <=> 3-Sulfopyruvate. (2R)-3-Sulfolactate + NADP+ <=> 3-Sulfopyruvate + NADPH + H+ (R07137, EC 1.1.1.338). Catalysed by (2R)-3-sulfolactate dehydrogenase (NADP+): SMa1459.

The pathway described above: Cysteine and methionine metabolism - Sinorhizobium meliloti 1021
KEGG pathway sme00270
Class: Metabolism > Amino acid metabolism

[Modules complete in this genome]
* Cysteine biosynthesis, serine => cysteine (M00021)
* Methionine biosynthesis, aspartate => homoserine => methionine (M00017)
